Exchange/demand reaction in Bacteroides sp 2 1 7
Subsystem of AGORA2 Bacteroides sp 2 1 7, a genome-scale metabolic model of Bacteroides sp 2 1 7, version 2.01. It holds 118 reactions and 105 genes.

1. Demand for ATP, Cytosolic (DM_atp_c_)
   ATP + H2O -> ADP + H+ + phosphate  (cytosol)

2. DNA replication (dreplication)
   -> DNA replication  (cytosol)
   Genes: (457388.5.peg.1080 and 457388.5.peg.1229 and 457388.5.peg.1257 and 457388.5.peg.1329 and 457388.5.peg.1555 and 457388.5.peg.1560 and 457388.5.peg.1632 and 457388.5.peg.1692 and 457388.5.peg.1922 and 457388.5.peg.2066 and 457388.5.peg.2152 and 457388.5.peg.2201 and 457388.5.peg.231 and 457388.5.peg.2384 and 457388.5.peg.2698 and 457388.5.peg.3293 and 457388.5.peg.335 and 457388.5.peg.4050 and 457388.5.peg.4199 and 457388.5.peg.49 and 457388.5.peg.75 and 457388.5.peg.866 and 457388.5.peg.912) or (457388.5.peg.1229 and 457388.5.peg.1257 and 457388.5.peg.1555 and 457388.5.peg.1560 and 457388.5.peg.1632 and 457388.5.peg.1692 and 457388.5.peg.1922 and 457388.5.peg.2152 and 457388.5.peg.231 and 457388.5.peg.2384 and 457388.5.peg.3293 and 457388.5.peg.335 and 457388.5.peg.4199 and 457388.5.peg.75 and 457388.5.peg.866 and 457388.5.peg.912) or (457388.5.peg.1229 and 457388.5.peg.1257 and 457388.5.peg.1555 and 457388.5.peg.1632 and 457388.5.peg.1692 and 457388.5.peg.2066 and 457388.5.peg.2152 and 457388.5.peg.2201 and 457388.5.peg.231 and 457388.5.peg.2384 and 457388.5.peg.3293 and 457388.5.peg.335 and 457388.5.peg.4199 and 457388.5.peg.75 and 457388.5.peg.866 and 457388.5.peg.912) or (457388.5.peg.1229 and 457388.5.peg.1257 and 457388.5.peg.1555 and 457388.5.peg.1632 and 457388.5.peg.1692 and 457388.5.peg.2066 and 457388.5.peg.2152 and 457388.5.peg.231 and 457388.5.peg.2384 and 457388.5.peg.2698 and 457388.5.peg.3293 and 457388.5.peg.335 and 457388.5.peg.4199 and 457388.5.peg.75 and 457388.5.peg.866 and 457388.5.peg.912) or (457388.5.peg.1229 and 457388.5.peg.1257 and 457388.5.peg.1555 and 457388.5.peg.1632 and 457388.5.peg.1692 and 457388.5.peg.2066 and 457388.5.peg.2152 and 457388.5.peg.231 and 457388.5.peg.2384 and 457388.5.peg.3293 and 457388.5.peg.335 and 457388.5.peg.4050 and 457388.5.peg.4199 and 457388.5.peg.75 and 457388.5.peg.866 and 457388.5.peg.912) or (457388.5.peg.1229 and 457388.5.peg.1257 and 457388.5.peg.1555 and 457388.5.peg.1632 and 457388.5.peg.1692 and 457388.5.peg.2066 and 457388.5.peg.2152 and 457388.5.peg.231 and 457388.5.peg.2384 and 457388.5.peg.3293 and 457388.5.peg.335 and 457388.5.peg.4199 and 457388.5.peg.49 and 457388.5.peg.75 and 457388.5.peg.866 and 457388.5.peg.912)

3. Protein biosynthesis (pbiosynthesis)
   -> Protein biosynthesis  (cytosol)
   Genes: 457388.5.peg.110 and 457388.5.peg.1122 and 457388.5.peg.1503 and 457388.5.peg.1593 and 457388.5.peg.1694 and 457388.5.peg.1695 and 457388.5.peg.1722 and 457388.5.peg.1723 and 457388.5.peg.1725 and 457388.5.peg.2021 and 457388.5.peg.2352 and 457388.5.peg.2353 and 457388.5.peg.2354 and 457388.5.peg.2361 and 457388.5.peg.2372 and 457388.5.peg.2427 and 457388.5.peg.2440 and 457388.5.peg.2442 and 457388.5.peg.2443 and 457388.5.peg.2444 and 457388.5.peg.2445 and 457388.5.peg.2449 and 457388.5.peg.2450 and 457388.5.peg.2451 and 457388.5.peg.2452 and 457388.5.peg.2453 and 457388.5.peg.2454 and 457388.5.peg.2455 and 457388.5.peg.2456 and 457388.5.peg.2457 and 457388.5.peg.2458 and 457388.5.peg.2459 and 457388.5.peg.2460 and 457388.5.peg.2461 and 457388.5.peg.2462 and 457388.5.peg.2463 and 457388.5.peg.2464 and 457388.5.peg.2465 and 457388.5.peg.2466 and 457388.5.peg.2467 and 457388.5.peg.2468 and 457388.5.peg.2469 and 457388.5.peg.2471 and 457388.5.peg.2472 and 457388.5.peg.2530 and 457388.5.peg.2840 and 457388.5.peg.2927 and 457388.5.peg.3137 and 457388.5.peg.3256 and 457388.5.peg.3390 and 457388.5.peg.3522 and 457388.5.peg.3632 and 457388.5.peg.3633 and 457388.5.peg.3796 and 457388.5.peg.3852 and 457388.5.peg.3876 and 457388.5.peg.3929 and 457388.5.peg.4202 and 457388.5.peg.4203 and 457388.5.peg.4204 and 457388.5.peg.476 and 457388.5.peg.525 and 457388.5.peg.683 and 457388.5.peg.693 and 457388.5.peg.70 and 457388.5.peg.71 and 457388.5.peg.72 and 457388.5.peg.748 and 457388.5.peg.864 and 457388.5.peg.911 and 457388.5.peg.956 and 457388.5.peg.959

4. RNA transcription (rtranscription)
   -> RNA transcription  (cytosol)
   Genes: 457388.5.peg.1121 and 457388.5.peg.2122 and 457388.5.peg.2350 and 457388.5.peg.2351 and 457388.5.peg.2441 and 457388.5.peg.3579 and 457388.5.peg.3920 and 457388.5.peg.479 and 457388.5.peg.808 and 457388.5.peg.929

Boundary reactions, cytosol, leaves the system: 4-Hydroxy-benzyl alcohol; S-Adenosyl-4-methylthio-2-oxobutanoate; Biotin; 5-Deoxyadenosine; KDO(2)-lipid IV(A) with laurate; Protoheme; teichuronic acid (GlcA + GalNac, 45 repeating unit).

Boundary reactions, extracellular space, both ways: 2-Hydroxyphenylacetate; 5-Fluorouracil; 7-Aminoclonazepam; chenodeoxycholate; Acetate; Adenosine; Adenosylcobalamin; 7-Amino Nitrozepam; L-arabinose; Arabinotriose; Arsenobetaine; Brivudine; (E)-5-(2-Bromovinyl)Uracil; calcium(2+); Cob(I)alamin; Cob(II)alamin; Cadmium; Chloramphenicol; Cholate; Chloride; Carbon dioxide; Co2+; chromate; crotonobetaine; Cu2+; Cytidine; Clonazepam; 2-deoxyadenosine; Deoxycytidine; Dextrin; Gemcitabine; 2,2-Difluorodeoxyuridine; glycochenodeoxycholate; Deoxyguanosine; 5,6-Dihydro-5-fluorouracil; Deoxyinosine; Deoxyuridine; Fe2+; Fe3+; Formate; D-Fructose; Fumarate; D-Galactose; gamma-butyrobetaine; glycocholate; D-gluconate; Glycine; glycine betaine; Glycerol; proton; Hydrogen; Water; Hydrogen sulfide; Hg2+; Inosine; Isobutyrate, 2-Methylpropanoate; Isocaproate; Isovalerate, 3-Methylbutanoate; potassium; D-lactate; Lactulose; L-leucine; L-lysine; mannotriose (beta-1,4); methanol; L-methionine; magnesium; Mn2+; Menaquinone 8; Sodium; Nicotinate; Nitrosochloramphenicol; Ammonium; Nitrite; Nitrate; Nitrazepam, Benzalin, Neozepam; O2; Lead; hydrogenphosphate; Pimelate; Propionate; Diphosphate; L-proline; Putrescine; Pyridoxamine; Pyridoxal; Pyridoxine; R406; R788 (Fostamatinib); L-Rhamnose; sulfate; Spermidine; Sorivudine; Stachyose; Succinate; Taurine; taurocholate; taurochenodeoxycholate; Thymidine; Uridine; L-valine; Xanthine; aldehydo-D-xylose; Zinc.

Boundary reactions, cytosol, both ways: Produced biomass; 5,6-Dimethylbenzimidazole; Sulfur.

Genes: 457388.5.peg.1080, 457388.5.peg.1229, 457388.5.peg.1257, 457388.5.peg.1329, 457388.5.peg.1555, 457388.5.peg.1560, 457388.5.peg.1632, 457388.5.peg.1692, 457388.5.peg.1922, 457388.5.peg.2066, 457388.5.peg.2152, 457388.5.peg.2201, 457388.5.peg.231, 457388.5.peg.2384, 457388.5.peg.2698, 457388.5.peg.3293, 457388.5.peg.335, 457388.5.peg.4050, 457388.5.peg.4199, 457388.5.peg.49, 457388.5.peg.75, 457388.5.peg.866, 457388.5.peg.912, 457388.5.peg.110, 457388.5.peg.1122, 457388.5.peg.1503, 457388.5.peg.1593, 457388.5.peg.1694, 457388.5.peg.1695, 457388.5.peg.1722, 457388.5.peg.1723, 457388.5.peg.1725, 457388.5.peg.2021, 457388.5.peg.2352, 457388.5.peg.2353, 457388.5.peg.2354, 457388.5.peg.2361, 457388.5.peg.2372, 457388.5.peg.2427, 457388.5.peg.2440, 457388.5.peg.2442, 457388.5.peg.2443, 457388.5.peg.2444, 457388.5.peg.2445, 457388.5.peg.2449, 457388.5.peg.2450, 457388.5.peg.2451, 457388.5.peg.2452, 457388.5.peg.2453, 457388.5.peg.2454, 457388.5.peg.2455, 457388.5.peg.2456, 457388.5.peg.2457, 457388.5.peg.2458, 457388.5.peg.2459, 457388.5.peg.2460, 457388.5.peg.2461, 457388.5.peg.2462, 457388.5.peg.2463, 457388.5.peg.2464, 457388.5.peg.2465, 457388.5.peg.2466, 457388.5.peg.2467, 457388.5.peg.2468, 457388.5.peg.2469, 457388.5.peg.2471, 457388.5.peg.2472, 457388.5.peg.2530, 457388.5.peg.2840, 457388.5.peg.2927, 457388.5.peg.3137, 457388.5.peg.3256, 457388.5.peg.3390, 457388.5.peg.3522, 457388.5.peg.3632, 457388.5.peg.3633, 457388.5.peg.3796, 457388.5.peg.3852, 457388.5.peg.3876, 457388.5.peg.3929, 457388.5.peg.4202, 457388.5.peg.4203, 457388.5.peg.4204, 457388.5.peg.476, 457388.5.peg.525, 457388.5.peg.683, 457388.5.peg.693, 457388.5.peg.70, 457388.5.peg.71, 457388.5.peg.72, 457388.5.peg.748, 457388.5.peg.864, 457388.5.peg.911, 457388.5.peg.956, 457388.5.peg.959, 457388.5.peg.1121, 457388.5.peg.2122, 457388.5.peg.2350, 457388.5.peg.2351, 457388.5.peg.2441, 457388.5.peg.3579, 457388.5.peg.3920, 457388.5.peg.479, 457388.5.peg.808, 457388.5.peg.929